102897.3_CoreModel (segrelab/GEM-utilities): genome-scale metabolic model of Parafrankia sp. EUN1f
File 102897.3_CoreModel.xml in the GitHub repository segrelab/GEM-utilities.

The model has 151 reactions, 142 metabolites and 341 genes. Metabolites by compartment: cytosol 121, extracellular space 21.
The model file names no subsystems; reactions are grouped by the subsystem or pathway that their identifiers have in BiGG, VMH, KEGG or MetaCyc, so a group may be only a fragment of its pathway.

Subsystems (reactions, genes):
- Exchange and demand reactions: 22, 0
- Glycolysis / Gluconeogenesis: 17, 79
- Transport: 12, 19
- Pentose phosphate pathway: 12, 19
- Citrate cycle (TCA cycle): 8, 9
- Oxidative Phosphorylation: 7, 16
- Pyruvate metabolism: 6, 7
- Transport, extracellular: 5, 9
- Fatty acid elongation: 5, 78
- Methane metabolism: 4, 4
- Reactions with no subsystem: 4, 3
- Citric Acid Cycle: 3, 6
- Riboflavin metabolism: 3, 2
- Nitrogen metabolism: 3, 8
- Glycerolipid metabolism: 3, 13
- Carbon fixation in photosynthetic organisms: 3, 4
- Transport, Outer Membrane Porin: 2, 0
- Fatty Acid Degradation: 2, 74
- Transport, Inner Membrane: 2, 0
- Valine, leucine and isoleucine degradation: 2, 5
- aerobic respiration I (cytochrome c): 2, 6
- Nicotinate and nicotinamide metabolism: 2, 2
- Benzoate degradation: 1, 2
- Glycine, serine and threonine metabolism: 1, 5
- Taurine and hypotaurine metabolism: 1, 2
- Galactose metabolism: 1, 2
- Butanoate metabolism: 1, 1
- Oxidoreduction of electron transfer metabolites: 1, 16
- Lysine degradation: 1, 47
- Fructose and mannose metabolism: 1, 1
- Glycerophospholipid metabolism: 1, 2
- ATP biosynthesis: 1, 6
- Arginine and proline metabolism: 1, 2
- Glyoxylate and dicarboxylate metabolism: 1, 3
- Amino acids and related molecules: 1, 10
- Flavonoid, isoflavonoid, and polyphenol metabolism: 1, 4
- Carbon fixation pathways in prokaryotes: 1, 2
- Propanoate metabolism: 1, 2
- superpathway of cytosolic glycolysis (plants), pyruvate dehydrogenase and TCA cycle: 1, 7
- Respiration: 1, 1
- sedoheptulose bisphosphate bypass: 1, 1
- Porphyrin and chlorophyll metabolism: 1, 1
- pentose phosphate pathway (oxidative branch) I: 1, 2
- Transport, Mitochondrial: 1, 0

Biomass reaction CoreBiomass auto biomass: 0.8977 D-Erythrose4-phosphate + 0.0709 D-fructose-6-phosphate + 1.0789 2-Oxoglutarate + 0.129 Glyceraldehyde3-phosphate + 3.547 NAD + 41.257 ATP + 35.8875 H+ + 0.5191 Phosphoenolpyruvate + 0.205 D-glucose-6-phosphate + 0.8977 ribose-5-phosphate + 1.496 3-Phosphoglycerate + 1.7867 Oxaloacetate + 3.7478 Acetyl-CoA + 2.8328 Pyruvate + 1.8225 NADPH => Biomass + 3.547 NADH + 1.8225 NADP + 41.257 ADP + 3.7478 CoA + 41.257 Phosphate + 41.257 H2O